A KEGG organism pathway
Organism: Mucinivorans hirudinis (Prokaryotes > Bacteria > Bacteroidota > Mucinivorans)
The steps and any description are KEGG's general ones. This genome's genes are matched to them by orthology.

[Reaction sequence 1]
1. IMP => Xanthosine 5'-phosphate. IMP + NAD+ + H2O <=> Xanthosine 5'-phosphate + NADH + H+ (R01130, EC 1.1.1.205). Catalysed by IMP dehydrogenase: BN938_1607.
2. Xanthosine 5'-phosphate => GMP. ATP + Xanthosine 5'-phosphate + Ammonia <=> AMP + Diphosphate + GMP (R01230, EC 6.3.5.2). Catalysed by GMP synthase (glutamine-hydrolysing): BN938_2033. Alternatively: ATP + Xanthosine 5'-phosphate + L-Glutamine + H2O <=> AMP + Diphosphate + GMP + L-Glutamate (R01231, EC 6.3.5.2). Catalysed by GMP synthase (glutamine-hydrolysing): BN938_2033.
3. GMP <=> GDP. ATP + GMP <=> ADP + GDP (R00332, EC 2.7.4.8). Catalysed by guanylate kinase: BN938_1741, BN938_2013.
4. GDP <=> GTP. ATP + GDP <=> ADP + GTP (R00330, EC 2.7.4.6). Catalysed by nucleoside-diphosphate kinase: BN938_2318.

[Reaction sequence 2]
1. UMP <=> UDP. ATP + UMP <=> ADP + UDP (R00158, EC 2.7.4.22). Catalysed by uridylate kinase: BN938_1896.
2. UDP <=> UTP. ATP + UDP <=> ADP + UTP (R00156, EC 2.7.4.6). Catalysed by nucleoside-diphosphate kinase: BN938_2318.
3. UTP => CTP. ATP + UTP + Ammonia <=> ADP + Orthophosphate + CTP (R00571, EC 6.3.4.2). Catalysed by CTP synthase: BN938_1651. Alternatively: ATP + UTP + L-Glutamine + H2O <=> ADP + Orthophosphate + CTP + L-Glutamate (R00573, EC 6.3.4.2). Catalysed by CTP synthase: BN938_1651.
4. CTP <=> CDP. ATP + CDP <=> ADP + CTP (R00570, EC 2.7.4.6). Catalysed by nucleoside-diphosphate kinase: BN938_2318.

[Reaction sequence 3]
1. IMP => N6-(1,2-Dicarboxyethyl)-AMP. GTP + IMP + L-Aspartate <=> GDP + Orthophosphate + N6-(1,2-Dicarboxyethyl)-AMP (R01135, EC 6.3.4.4). Catalysed by adenylosuccinate synthase: BN938_3016.
2. N6-(1,2-Dicarboxyethyl)-AMP => AMP. N6-(1,2-Dicarboxyethyl)-AMP <=> Fumarate + AMP (R01083, EC 4.3.2.2). Catalysed by adenylosuccinate lyase: BN938_0179.
3. AMP <=> ADP. ATP + AMP <=> 2 ADP (R00127, EC 2.7.4.3). Catalysed by adenylate kinase: BN938_1032.
4. ADP <=> ATP. ATP + NDP <=> ADP + Nucleoside triphosphate (R00331, EC 2.7.4.6). Catalysed by nucleoside-diphosphate kinase: BN938_2318.

[Reaction sequence 4]
1. ADP => dADP. dADP + Thioredoxin disulfide + H2O <=> Thioredoxin + ADP (R02017, EC 1.17.4.1). Catalysed by ribonucleoside-diphosphate reductase alpha chain: BN938_2877.
2. dADP <=> dATP. ATP + dADP <=> ADP + dATP (R01137, EC 2.7.4.6). Catalysed by nucleoside-diphosphate kinase: BN938_2318.
3. New starting compound: GDP => dGDP. dGDP + Thioredoxin disulfide + H2O <=> GDP + Thioredoxin (R02019, EC 1.17.4.1). Catalysed by ribonucleoside-diphosphate reductase alpha chain: BN938_2877.
4. dGDP <=> dGTP. ATP + dGDP <=> ADP + dGTP (R01857, EC 2.7.4.6). Catalysed by nucleoside-diphosphate kinase: BN938_2318.
5. New starting compound: CDP => dCDP. dCDP + Thioredoxin disulfide + H2O <=> Thioredoxin + CDP (R02024, EC 1.17.4.1). Catalysed by ribonucleoside-diphosphate reductase alpha chain: BN938_2877.
6. dCDP <=> dCTP. ATP + dCDP <=> ADP + dCTP (R02326, EC 2.7.4.6). Catalysed by nucleoside-diphosphate kinase: BN938_2318.
7. New starting compound: UDP <=> dUDP. dUDP + Thioredoxin disulfide + H2O <=> Thioredoxin + UDP (R02018, EC 1.17.4.1). Catalysed by ribonucleoside-diphosphate reductase alpha chain: BN938_2877.
8. dUDP <=> dUTP. ATP + dUDP <=> ADP + dUTP (R02331, EC 2.7.4.6). Catalysed by nucleoside-diphosphate kinase: BN938_2318.

[Reaction sequence 5]
1. UDP <=> dUDP. Reaction R02018 (BN938_2877), as in step 7 of reaction sequence 4.
2. dUDP <=> dUTP. Reaction R02331 (BN938_2318), as in step 8 of reaction sequence 4.
3. dUTP => dUMP. dUTP + H2O <=> dUMP + Diphosphate (R02100, EC 3.6.1.23). Catalysed by dUTP diphosphatase: BN938_1594.
4. dUMP => dTMP. dUMP + 5,10-Methylenetetrahydrofolate <=> Dihydrofolate + dTMP (R02101, EC 2.1.1.45). Catalysed by thymidylate synthase: BN938_1427.
5. dTMP => dTDP. ATP + dTMP <=> ADP + dTDP (R02094, EC 2.7.4.9). Catalysed by dTMP kinase: BN938_1665.
6. dTDP <=> dTTP. ATP + dTDP <=> ADP + dTTP (R02093, EC 2.7.4.6). Catalysed by nucleoside-diphosphate kinase: BN938_2318.

[Reaction sequence 6 (genes listed for only part of it)]
1. GMP => Guanosine. GMP + H2O <=> Guanosine + Orthophosphate (R01227, EC 3.1.3.5). Catalysed by 5'/3'-nucleotidase: BN938_2853.
2. Guanosine <=> Guanine. Guanosine + Orthophosphate <=> Guanine + alpha-D-Ribose 1-phosphate (R02147, EC 2.4.2.1). Catalysed by purine-nucleoside phosphorylase: BN938_1551.
3. Guanine => Xanthine. Reaction R01676. No gene is listed for this step.
4. Xanthine => Urate. Reaction R02103 or R02107. No gene is listed for this step.

[Further reactions]
- IMP => Inosine. IMP + H2O <=> Inosine + Orthophosphate (R01126, EC 3.1.3.5). Catalysed by 5'/3'-nucleotidase: BN938_2853.
- AMP => Adenosine. AMP + H2O <=> Adenosine + Orthophosphate (R00183, EC 3.1.3.5). Catalysed by 5'/3'-nucleotidase: BN938_2853.
- Inosine <=> Hypoxanthine. Inosine + Orthophosphate <=> Hypoxanthine + alpha-D-Ribose 1-phosphate (R01863, EC 2.4.2.1). Catalysed by purine-nucleoside phosphorylase: BN938_1551.
- Hypoxanthine => IMP. IMP + Diphosphate <=> Hypoxanthine + 5-Phospho-alpha-D-ribose 1-diphosphate (R01132, EC 2.4.2.8). Catalysed by hypoxanthine phosphoribosyltransferase: BN938_1643.
- dGTP => Deoxyguanosine. dGTP + H2O <=> Deoxyguanosine + Triphosphate (R01856, EC 3.1.5.1). Catalysed by dGTPase: BN938_0362.
- dGMP => Deoxyguanosine. dGMP + H2O <=> Deoxyguanosine + Orthophosphate (R01968, EC 3.1.3.5). Catalysed by 5'/3'-nucleotidase: BN938_2853.
- Deoxyguanosine <=> Guanine. Deoxyguanosine + Orthophosphate <=> Guanine + 2-Deoxy-D-ribose 1-phosphate (R01969, EC 2.4.2.1). Catalysed by purine-nucleoside phosphorylase: BN938_1551.
- Guanine => GMP. GMP + Diphosphate <=> Guanine + 5-Phospho-alpha-D-ribose 1-diphosphate (R01229, EC 2.4.2.8). Catalysed by hypoxanthine phosphoribosyltransferase: BN938_1643.
- dGMP <=> dGDP. ATP + dGMP <=> ADP + dGDP (R02090, EC 2.7.4.8). Catalysed by guanylate kinase: BN938_1741, BN938_2013.
- Uracil => UMP. UMP + Diphosphate <=> Uracil + 5-Phospho-alpha-D-ribose 1-diphosphate (R00966, EC 2.4.2.9). Catalysed by uracil phosphoribosyltransferase: BN938_1019.
- UMP => Uridine. UMP + H2O <=> Uridine + Orthophosphate (R00963, EC 3.1.3.5). Catalysed by 5'/3'-nucleotidase: BN938_2853.
- Uridine => UMP. ATP + Uridine <=> ADP + UMP (R00964, EC 2.7.1.48). Catalysed by uridine kinase: BN938_0068.
- Uridine => UMP. GTP + Uridine <=> GDP + UMP (R00968, EC 2.7.1.48). Catalysed by uridine kinase: BN938_0068.
- Uridine <=> Uracil. Uridine + Orthophosphate <=> Uracil + alpha-D-Ribose 1-phosphate (R01876, EC 2.4.2.3). Catalysed by uridine phosphorylase: BN938_2840.
- CMP => Cytidine. CMP + H2O <=> Cytidine + Orthophosphate (R00511, EC 3.1.3.5). Catalysed by 5'/3'-nucleotidase: BN938_2853.
- Cytidine => CMP. ATP + Cytidine <=> ADP + CMP (R00513, EC 2.7.1.48). Catalysed by uridine kinase: BN938_0068.
- CMP <=> CDP. ATP + CMP <=> ADP + CDP (R00512, EC 2.7.4.25). Catalysed by CMP/dCMP kinase: BN938_1913.
- Cytidine => CMP. GTP + Cytidine <=> GDP + CMP (R00517, EC 2.7.1.48). Catalysed by uridine kinase: BN938_0068.
- Cytidine => Uridine. Cytidine + H2O <=> Uridine + Ammonia (R01878, EC 3.5.4.5). Catalysed by cytidine deaminase: BN938_0797.
- dCMP => dUMP. dCMP + H2O <=> dUMP + Ammonia (R01663, EC 3.5.4.12). Catalysed by dCMP deaminase: BN938_0793.
- dUMP => dUDP. ATP + dUMP <=> ADP + dUDP (R02098, EC 2.7.4.9). Catalysed by dTMP kinase: BN938_1665.
- dUMP => Deoxyuridine. dUMP + H2O <=> Deoxyuridine + Orthophosphate (R02102, EC 3.1.3.5). Catalysed by 5'/3'-nucleotidase: BN938_2853.
- dCMP => Deoxycytidine. dCMP + H2O <=> Deoxycytidine + Orthophosphate (R01664, EC 3.1.3.5). Catalysed by 5'/3'-nucleotidase: BN938_2853.
- Deoxycytidine => dCMP. ATP + Deoxycytidine <=> ADP + dCMP (R01666, EC 2.7.1.74). Catalysed by deoxyadenosine/deoxycytidine kinase: BN938_0070.
- dCMP <=> dCDP. ATP + dCMP <=> ADP + dCDP (R01665, EC 2.7.4.25). Catalysed by CMP/dCMP kinase: BN938_1913.
- Deoxycytidine => Deoxyuridine. Deoxycytidine + H2O <=> Deoxyuridine + Ammonia (R02485, EC 3.5.4.5). Catalysed by cytidine deaminase: BN938_0797.
- dTMP => Thymidine. dTMP + H2O <=> Thymidine + Orthophosphate (R01569, EC 3.1.3.5). Catalysed by 5'/3'-nucleotidase: BN938_2853.
- dTTP => dTMP. dTTP + H2O <=> dTMP + Diphosphate (R11323, EC 3.6.1.-). Catalysed by nucleoside triphosphate pyrophosphatase: BN938_2226.
- Adenosine <=> Adenine. Adenosine + Orthophosphate <=> Adenine + alpha-D-Ribose 1-phosphate (R01561, EC 2.4.2.1). Catalysed by purine-nucleoside phosphorylase: BN938_1551.
- Xanthine => Xanthosine 5'-phosphate. Xanthosine 5'-phosphate + Diphosphate <=> Xanthine + 5-Phospho-alpha-D-ribose 1-diphosphate (R02142, EC 2.4.2.8). Catalysed by hypoxanthine phosphoribosyltransferase: BN938_1643.
- Xanthosine 5'-phosphate => Xanthosine. Xanthosine 5'-phosphate + H2O <=> Xanthosine + Orthophosphate (R02719, EC 3.1.3.5). Catalysed by 5'/3'-nucleotidase: BN938_2853.
- Xanthosine <=> Xanthine. Xanthosine + Orthophosphate <=> Xanthine + alpha-D-Ribose 1-phosphate (R02297, EC 2.4.2.1). Catalysed by purine-nucleoside phosphorylase: BN938_1551.
- ATP => dATP. ATP + Formate <=> dATP + CO2 + H2O (R11634, EC 1.1.98.6). Catalysed by ribonucleoside-triphosphate reductase (formate): BN938_2857.
- GTP => dGTP. GTP + Formate <=> dGTP + CO2 + H2O (R11633, EC 1.1.98.6). Catalysed by ribonucleoside-triphosphate reductase (formate): BN938_2857.
- UTP => UMP. UTP + H2O <=> UMP + Diphosphate (R00662, EC 3.6.1.-). Catalysed by nucleoside triphosphate pyrophosphatase: BN938_2226.
- UTP => dUTP. UTP + Formate <=> dUTP + CO2 + H2O (R11635, EC 1.1.98.6). Catalysed by ribonucleoside-triphosphate reductase (formate): BN938_2857.
- CTP => CMP. CTP + H2O <=> CMP + Diphosphate (R00515, EC 3.6.1.-). Catalysed by nucleoside triphosphate pyrophosphatase: BN938_2226.
- CTP => dCTP. CTP + Formate <=> dCTP + CO2 + H2O (R11636, EC 1.1.98.6). Catalysed by ribonucleoside-triphosphate reductase (formate): BN938_2857.
- XTP => Xanthosine 5'-phosphate. XTP + H2O <=> Xanthosine 5'-phosphate + Diphosphate (R02720, EC 3.6.1.66). Catalysed by XTP/dITP diphosphohydrolase: BN938_1675.
- dIDP <=> dITP. ATP + dIDP <=> ADP + dITP (R03530, EC 2.7.4.6). Catalysed by nucleoside-diphosphate kinase: BN938_2318.
- dITP => 2'-Deoxyinosine 5'-phosphate. dITP + H2O <=> 2'-Deoxyinosine 5'-phosphate + Diphosphate (R03531, EC 3.6.1.66). Catalysed by XTP/dITP diphosphohydrolase: BN938_1675.
- 2'-Deoxyinosine 5'-phosphate => Deoxyinosine. 2'-Deoxyinosine 5'-phosphate + H2O <=> Deoxyinosine + Orthophosphate (R12958, EC 3.1.3.5). Catalysed by 5'/3'-nucleotidase: BN938_2853.
- Deoxyinosine <=> Hypoxanthine. Deoxyinosine + Orthophosphate <=> Hypoxanthine + 2-Deoxy-D-ribose 1-phosphate (R02748, EC 2.4.2.1). Catalysed by purine-nucleoside phosphorylase: BN938_1551.
- IDP <=> ITP. ATP + IDP <=> ADP + ITP (R00722, EC 2.7.4.6). Catalysed by nucleoside-diphosphate kinase: BN938_2318.
- dAMP <=> dADP. ATP + dAMP <=> ADP + dADP (R01547, EC 2.7.4.3). Catalysed by adenylate kinase: BN938_1032.
- dAMP => Deoxyadenosine. dAMP + H2O <=> Deoxyadenosine + Orthophosphate (R02088, EC 3.1.3.5). Catalysed by 5'/3'-nucleotidase: BN938_2853.
- Deoxyadenosine => dAMP. ATP + Deoxyadenosine <=> ADP + dAMP (R02089, EC 2.7.1.76). Catalysed by deoxyadenosine/deoxycytidine kinase: BN938_0070.
- Deoxyadenosine <=> Adenine. Deoxyadenosine + Orthophosphate <=> Adenine + 2-Deoxy-D-ribose 1-phosphate (R02557, EC 2.4.2.1). Catalysed by purine-nucleoside phosphorylase: BN938_1551.

The pathway described above: Nucleotide metabolism - Mucinivorans hirudinis
KEGG pathway rbc01232
Class: Pathway map

[Modules complete in this genome]
- Adenine ribonucleotide biosynthesis, IMP => ADP,ATP (M00049)
- Guanine ribonucleotide biosynthesis, IMP => GDP,GTP (M00050)
- Pyrimidine ribonucleotide biosynthesis, UMP => UDP/UTP,CDP/CTP (M00052)
